eciSM966 (ecModels, model): Ascorbate and aldarate metabolism
Organism: an organism that the file does not name
5 reactions and 2 genes.

- myo-inositol + oxygen -> D-glucuronate + H2O in the cytoplasm. myo-Inositol:oxygen oxidoreductase (EC 1.13.99.1), encoded by MIOX5 [KLMA_20050].
- ascorbate + 1.3291e-05 prot_W0TIY0 -> L-xylo-hexulonolactone in the cytoplasm. ascorbate[c]<=>L-xylo-hexulonolactone[c] (No1), encoded by ALO1 [KLMA_70261].
- L-xylo-hexulonolactone + 1.3291e-05 prot_W0TIY0 -> ascorbate in the cytoplasm. ascorbate[c]<=>L-xylo-hexulonolactone[c] (reversible) (No1), encoded by ALO1 [KLMA_70261].
- hydrogen peroxide + L-xylo-hexulonolactone + 1.3291e-05 prot_W0TIY0 -> L-gulono-1,4-lactone + oxygen in the cytoplasm. L-gulono-1,4-lactone:oxygen 2-oxidoreductase (reversible) (No1), encoded by ALO1 [KLMA_70261].
- L-gulono-1,4-lactone + oxygen + 1.3291e-05 prot_W0TIY0 -> hydrogen peroxide + L-xylo-hexulonolactone in the cytoplasm. L-gulono-1,4-lactone:oxygen 2-oxidoreductase (No1), encoded by ALO1 [KLMA_70261].